59610.0 (lanl/friendlyNets): Pyruvate metabolism
Organism: Desulforamulus reducens
4 reactions and 8 genes.
The model file names no subsystems; reactions are grouped by the subsystem or pathway that their identifiers have in BiGG, VMH, KEGG or MetaCyc, so a group may be only a fragment of its pathway.

1. (S)-Malate:NADP+ oxidoreductase(oxaloacetate-decarboxylating) (rxn00161_c0), EC 1.1.1.40
   NADP + L-Malate -> NADPH + CO2 + Pyruvate  (cytosol)
   Genes: ABO51458.1

2. ATP:pyruvate,water phosphotransferase (rxn00147_c0), EC 2.7.9.2
   H2O + ATP + Pyruvate -> Phosphate + AMP + Phosphoenolpyruvate + 3 H+  (cytosol)
   Genes: ABO50976.1

3. ATP:pyruvate,phosphate phosphotransferase (rxn00151_c0), EC 2.7.9.1
   ATP + Phosphate + Pyruvate -> PPi + AMP + Phosphoenolpyruvate + 2 H+  (cytosol)
   Genes: ABO50979.1

4. Acetyl-CoA:formate C-acetyltransferase (rxn00157_c0), EC 2.3.1.54
   Acetyl-CoA + Formate -> CoA + Pyruvate  (cytosol)
   Genes: ABO51468.1 or ABO51254.1 or ABO48589.1 or ABO51259.1 or ABO51257.1

Genes: ABO50976.1, ABO50979.1, ABO51458.1, ABO51468.1, ABO51254.1, ABO48589.1, ABO51259.1, ABO51257.1